A KEGG organism pathway
Organism: Bos taurus (cow) (Eukaryotes > Animals > Mammals > Artiodactyla) (part 1 of 3)
Derived from the reference map by orthology, which does not show that the pathway is active here.

[Reaction sequence 1]
Step 1: Glycine <=> 5-Aminolevulinate. Succinyl-CoA + Glycine <=> 5-Aminolevulinate + CoA + CO2 (R00830, EC 2.3.1.37). Catalysed by 5-aminolevulinate synthase: ALAS2 (511791), ALAS1 (534286).
Step 2: 5-Aminolevulinate <=> Porphobilinogen. 2 5-Aminolevulinate <=> Porphobilinogen + 2 H2O (R00036, EC 4.2.1.24). Catalysed by porphobilinogen synthase: ALAD (510679).
Step 3: Porphobilinogen <=> Hydroxymethylbilane. 4 Porphobilinogen + H2O <=> Hydroxymethylbilane + 4 Ammonia (R00084, EC 2.5.1.61). Catalysed by hydroxymethylbilane synthase: HMBS (515614).
Step 4: Hydroxymethylbilane <=> Uroporphyrinogen III. Hydroxymethylbilane <=> Uroporphyrinogen III + H2O (R03165, EC 4.2.1.75). Catalysed by uroporphyrinogen-III synthase: UROS (613425).
Step 5: Uroporphyrinogen III <=> Coproporphyrinogen III. Uroporphyrinogen III <=> Coproporphyrinogen III + 4 CO2 (R03197, EC 4.1.1.37). Catalysed by uroporphyrinogen decarboxylase: UROD (504914).
Step 6: Coproporphyrinogen III <=> Protoporphyrinogen IX. Coproporphyrinogen III + Oxygen <=> Protoporphyrinogen IX + 2 CO2 + 2 H2O (R03220, EC 1.3.3.3). Catalysed by coproporphyrinogen III oxidase: CPOX (540283).
Step 7: Protoporphyrinogen IX <=> Protoporphyrin. Protoporphyrinogen IX + 3 Oxygen <=> Protoporphyrin + 3 Hydrogen peroxide (R03222, EC 1.3.3.4). Catalysed by protoporphyrinogen/coproporphyrinogen III oxidase: PPOX (515770).
Step 8: Protoporphyrin <=> Heme. Protoporphyrin + Fe2+ <=> Heme + 2 H+ (R00310, EC 4.98.1.1). Catalysed by protoporphyrin/coproporphyrin ferrochelatase: FECH (281158).

[Reaction sequence 2]
Step 1: Acetyl-CoA <=> Acetoacetyl-CoA. 2 Acetyl-CoA <=> CoA + Acetoacetyl-CoA (R00238, EC 2.3.1.16, 2.3.1.9). Catalysed by acetyl-CoA C-acetyltransferase: ACAT1 (511082), ACAT2 (512044); acetyl-CoA acyltransferase 2: ACAA2 (522006); acetyl-CoA acyltransferase: HADHB (281811); acetyl-CoA acyltransferase 1: ACAA1 (508324).
Step 2: Acetoacetyl-CoA + Acetyl-CoA <=> (S)-3-Hydroxy-3-methylglutaryl-CoA. (S)-3-Hydroxy-3-methylglutaryl-CoA + CoA <=> Acetyl-CoA + H2O + Acetoacetyl-CoA (R01978, EC 2.3.3.10). Catalysed by hydroxymethylglutaryl-CoA synthase: HMGCS1 (407767), HMGCS2 (503684).
Step 3: (S)-3-Hydroxy-3-methylglutaryl-CoA <=> (R)-Mevalonate. (R)-Mevalonate + CoA + 2 NADP+ <=> (S)-3-Hydroxy-3-methylglutaryl-CoA + 2 NADPH + 2 H+ (R02082, EC 1.1.1.34). Catalysed by hydroxymethylglutaryl-CoA reductase (NADPH): HMGCR (407159).
Step 4: (R)-Mevalonate <=> (R)-5-Phosphomevalonate. ATP + (R)-Mevalonate <=> ADP + (R)-5-Phosphomevalonate (R02245, EC 2.7.1.36). Catalysed by mevalonate kinase: MVK (505792).
Step 5: (R)-5-Phosphomevalonate <=> (R)-5-Diphosphomevalonate. ATP + (R)-5-Phosphomevalonate <=> ADP + (R)-5-Diphosphomevalonate (R03245, EC 2.7.4.2). Catalysed by phosphomevalonate kinase: PMVK (513533).
Step 6: (R)-5-Diphosphomevalonate <=> Isopentenyl diphosphate. ATP + (R)-5-Diphosphomevalonate <=> ADP + Orthophosphate + Isopentenyl diphosphate + CO2 (R01121, EC 4.1.1.33). Catalysed by diphosphomevalonate decarboxylase: MVD (509958).
Step 7: Isopentenyl diphosphate <=> Dimethylallyl diphosphate (R01123, EC 5.3.3.2). Catalysed by isopentenyl-diphosphate Delta-isomerase: IDI1 (514293).

[Reaction sequence 3]
Step 1: Dimethylallyl diphosphate + Isopentenyl diphosphate <=> Geranyl diphosphate. Dimethylallyl diphosphate + Isopentenyl diphosphate <=> Diphosphate + Geranyl diphosphate (R01658, EC 2.5.1.1). Catalysed by farnesyl diphosphate synthase: FDPS (281156); geranylgeranyl diphosphate synthase, type III: GGPS1 (780882).
Step 2: Geranyl diphosphate + Isopentenyl diphosphate <=> trans,trans-Farnesyl diphosphate. Geranyl diphosphate + Isopentenyl diphosphate <=> Diphosphate + trans,trans-Farnesyl diphosphate (R02003, EC 2.5.1.10). Catalysed by farnesyl diphosphate synthase: FDPS; geranylgeranyl diphosphate synthase, type III: GGPS1.
Step 3: trans,trans-Farnesyl diphosphate + Isopentenyl diphosphate <=> Geranylgeranyl diphosphate. trans,trans-Farnesyl diphosphate + Isopentenyl diphosphate <=> Diphosphate + Geranylgeranyl diphosphate (R02061, EC 2.5.1.29). Catalysed by geranylgeranyl diphosphate synthase, type III: GGPS1.

[Reaction sequence 4 (genes listed for only part of it)]
Step 1: trans,trans-Farnesyl diphosphate <=> Presqualene diphosphate. 2 trans,trans-Farnesyl diphosphate <=> Diphosphate + Presqualene diphosphate (R00702, EC 2.5.1.21). Catalysed by farnesyl-diphosphate farnesyltransferase: FDFT1 (281767).
Step 2: Presqualene diphosphate <=> Squalene. Presqualene diphosphate + NADPH + H+ <=> Diphosphate + Squalene + NADP+ (R02872, EC 2.5.1.21). Catalysed by farnesyl-diphosphate farnesyltransferase: FDFT1.
Step 3: Squalene <=> (S)-2,3-Epoxysqualene. Squalene + Oxygen + [Reduced NADPH---hemoprotein reductase] <=> (S)-2,3-Epoxysqualene + [Oxidized NADPH---hemoprotein reductase] + H2O (R02874, EC 1.14.14.17). Catalysed by squalene monooxygenase: SQLE (526535).
Step 4: (S)-2,3-Epoxysqualene <=> Lanosterol (R03199, EC 5.4.99.7). Catalysed by lanosterol synthase: LSS (615906).
Step 5: Lanosterol <=> 4,4-Dimethyl-5alpha-cholesta-8,14,24-trien-3beta-ol. Lanosterol + 3 [Reduced NADPH---hemoprotein reductase] + 3 Oxygen <=> 4,4-Dimethyl-5alpha-cholesta-8,14,24-trien-3beta-ol + Formate + 3 [Oxidized NADPH---hemoprotein reductase] + 4 H2O (R05640, EC 1.14.14.154). Catalysed by sterol 14alpha-demethylase: CYP51A1 (505060).
Step 6: 4,4-Dimethyl-5alpha-cholesta-8,14,24-trien-3beta-ol <=> 14-Demethyllanosterol. 14-Demethyllanosterol + NADP+ <=> 4,4-Dimethyl-5alpha-cholesta-8,14,24-trien-3beta-ol + NADPH + H+ (R05639, EC 1.3.1.70). Catalysed by Delta14-sterol reductase: TM7SF2 (282384); Delta14-sterol reductase (lamin-B receptor): LBR (509348).
Step 7: 14-Demethyllanosterol <=> 4alpha-Methylzymosterol-4-carboxylate. 14-Demethyllanosterol + 6 Ferrocytochrome b5 + 3 Oxygen + 6 H+ <=> 4alpha-Methylzymosterol-4-carboxylate + 6 Ferricytochrome b5 + 4 H2O (R07509, EC 1.14.18.9). Catalysed by methylsterol monooxygenase: MSMO1 (504481).
Step 8: 4alpha-Methylzymosterol-4-carboxylate <=> 3-Keto-4-methylzymosterol. 4alpha-Methylzymosterol-4-carboxylate + NADP+ <=> 3-Keto-4-methylzymosterol + NADPH + H+ + CO2 (R07494, EC 1.1.1.170). Catalysed by sterol-4alpha-carboxylate 3-dehydrogenase (decarboxylating): NSDHL (616694).
Step 9: 3-Keto-4-methylzymosterol <=> 4alpha-Methylzymosterol. 3-Keto-4-methylzymosterol + NADPH + H+ <=> 4alpha-Methylzymosterol + NADP+ (R07495, EC 1.1.1.270). Catalysed by 17beta-estradiol 17-dehydrogenase / 3beta-hydroxysteroid 3-dehydrogenase: HSD17B7 (505212).
Step 10: 4alpha-Methylzymosterol <=> 4alpha-Carboxy-5alpha-cholesta-8,24-dien-3beta-ol. 4alpha-Methylzymosterol + 6 Ferrocytochrome b5 + 3 Oxygen + 6 H+ <=> 4alpha-Carboxy-5alpha-cholesta-8,24-dien-3beta-ol + 6 Ferricytochrome b5 + 4 H2O (R12403, EC 1.14.18.9). Catalysed by methylsterol monooxygenase: MSMO1.
Step 11: 4alpha-Carboxy-5alpha-cholesta-8,24-dien-3beta-ol <=> Zymosterone. 4alpha-Carboxy-5alpha-cholesta-8,24-dien-3beta-ol + NADP+ <=> Zymosterone + NADPH + H+ + CO2 (R12404, EC 1.1.1.170). Catalysed by sterol-4alpha-carboxylate 3-dehydrogenase (decarboxylating): NSDHL.
Step 12: Zymosterone <=> Zymosterol. Zymosterone + NADPH + H+ <=> Zymosterol + NADP+ (R12405, EC 1.1.1.270). Catalysed by 17beta-estradiol 17-dehydrogenase / 3beta-hydroxysteroid 3-dehydrogenase: HSD17B7.
Step 13: Zymosterol <=> Fecosterol. Reaction R04427. No gene is listed for this step.
Step 14: Fecosterol => Episterol. Reaction R07497. No gene is listed for this step.
Step 15: Episterol <=> 5-Dehydroepisterol. Episterol + 2 Ferrocytochrome b5 + Oxygen + 2 H+ <=> 5-Dehydroepisterol + 2 Ferricytochrome b5 + 2 H2O (R07491, EC 1.14.19.20). Catalysed by Delta7-sterol 5-desaturase: SC5D (525154).
Step 16: 5-Dehydroepisterol <=> Ergosta-5,7,22,24(28)-tetraen-3beta-ol. Reaction R07506. No gene is listed for this step.
Step 17: Ergosta-5,7,22,24(28)-tetraen-3beta-ol <=> Ergosterol. Reaction R05641. No gene is listed for this step.
Step 18: Ergosterol => Vitamin D2. Ergosterol + hn <=> Vitamin D2 (R03677). Non-enzymatic.

[Reaction sequence 5 (genes listed for only part of it)]
Step 1: D-Ribulose 1,5-bisphosphate <=> 2-Phosphoglycolate + 3-Phospho-D-glycerate. Reaction R03140. No gene is listed for this step.
Step 2: 2-Phosphoglycolate <=> Glycolate. 2-Phosphoglycolate + H2O <=> Glycolate + Orthophosphate (R01334, EC 3.1.3.18). Catalysed by phosphoglycolate phosphatase: PGP (538173).
Step 3: Glycolate + Oxygen <=> Glyoxylate + Hydrogen peroxide (R00475, EC 1.1.3.15). Catalysed by (S)-2-hydroxy-acid oxidase: HAO2 (509481).
Step 4: Hydrogen peroxide <=> Oxygen. 2 Hydrogen peroxide <=> Oxygen + 2 H2O (R00009, EC 1.11.1.6). Catalysed by catalase: CAT (531682).
Step 5: From the product of step 3: Glyoxylate + L-Glutamate <=> 2-Oxoglutarate + Glycine. Glycine + 2-Oxoglutarate <=> Glyoxylate + L-Glutamate (R00372, EC 2.6.1.44). Catalysed by alanine-glyoxylate transaminase / (R)-3-amino-2-methylpropionate-pyruvate transaminase: AGXT2 (521553); alanine-glyoxylate transaminase / serine-glyoxylate transaminase / serine-pyruvate transaminase: AGXT (789572).
Alternative to step 5: Glyoxylate => Glycine. L-Alanine + Glyoxylate <=> Pyruvate + Glycine (R00369, EC 2.6.1.44). Catalysed by alanine-glyoxylate transaminase / (R)-3-amino-2-methylpropionate-pyruvate transaminase: AGXT2; alanine-glyoxylate transaminase / serine-glyoxylate transaminase / serine-pyruvate transaminase: AGXT.
Step 6: Glycine <=> L-Serine. 5,10-Methylenetetrahydrofolate + Glycine + H2O <=> Tetrahydrofolate + L-Serine (R00945, EC 2.1.2.1). Catalysed by glycine hydroxymethyltransferase: SHMT2 (507197), SHMT1 (509002).
Step 7: L-Serine + Glyoxylate <=> Hydroxypyruvate + Glycine (R00588, EC 2.6.1.45). Catalysed by alanine-glyoxylate transaminase / serine-glyoxylate transaminase / serine-pyruvate transaminase: AGXT.
Step 8: Hydroxypyruvate <=> D-Glycerate. D-Glycerate + NAD+ <=> Hydroxypyruvate + NADH + H+ (R01388, EC 1.1.1.81). Catalysed by glyoxylate/hydroxypyruvate reductase: GRHPR (504764). Alternatively: D-Glycerate + NADP+ <=> Hydroxypyruvate + NADPH + H+ (R01392, EC 1.1.1.79, 1.1.1.81). Catalysed by glyoxylate/hydroxypyruvate reductase: GRHPR.
Step 9: D-Glycerate <=> 3-Phospho-D-glycerate. Reaction R01514. No gene is listed for this step.
Step 10: From the product of step 7: Glycine <=> Ammonia. Glycine + Tetrahydrofolate + NAD+ <=> 5,10-Methylenetetrahydrofolate + Ammonia + CO2 + NADH + H+ (R01221, EC 1.4.1.27). Catalysed by glycine cleavage system P protein (glycine dehydrogenase): GLDC (507688); dihydrolipoyl dehydrogenase: DLD (533910); glycine cleavage system T protein (aminomethyltransferase): AMT (280719); glycine cleavage system H protein: 101905887, 132346346, GCSH (317723), 614208, 787129.

[Reaction sequence 6 (genes listed for only part of it)]
Step 1: Ammonia <=> L-Glutamine. ATP + L-Glutamate + Ammonia <=> ADP + Orthophosphate + L-Glutamine (R00253, EC 6.3.1.2). Catalysed by glutamine synthetase: GLUL (281199).
Step 2: L-Glutamine <=> Carbamoyl phosphate. 2 ATP + L-Glutamine + HCO3- + H2O <=> 2 ADP + Orthophosphate + L-Glutamate + Carbamoyl phosphate (R00575, EC 6.3.5.5). Catalysed by carbamoyl-phosphate synthase / aspartate carbamoyltransferase / dihydroorotase: CAD (504261).
Step 3: Carbamoyl phosphate <=> L-Citrulline. Carbamoyl phosphate + L-Ornithine <=> Orthophosphate + L-Citrulline (R01398, EC 2.1.3.3). Catalysed by ornithine carbamoyltransferase: OTC (280887).
Step 4: L-Citrulline <=> N-(L-Arginino)succinate. ATP + L-Citrulline + L-Aspartate <=> AMP + Diphosphate + N-(L-Arginino)succinate (R01954, EC 6.3.4.5). Catalysed by argininosuccinate synthase: ASS1 (280726).
Step 5: N-(L-Arginino)succinate <=> L-Arginine. N-(L-Arginino)succinate <=> Fumarate + L-Arginine (R01086, EC 4.3.2.1). Catalysed by argininosuccinate lyase: ASL (512771).
Step 6: L-Arginine <=> CO2 + Ammonia. Reaction R13308. No gene is listed for this step.

[Reaction sequence 7 (genes listed for only part of it)]
Step 1: Acetyl-CoA + Oxaloacetate <=> Citrate. Citrate + CoA <=> Acetyl-CoA + H2O + Oxaloacetate (R00351, EC 2.3.3.1). Catalysed by citrate synthase: CS (280682).
Step 2: Citrate <=> cis-Aconitate. Citrate <=> cis-Aconitate + H2O (R01325, EC 4.2.1.3). Catalysed by aconitate hydratase: ACO2 (280976), ACO1 (512995).
Step 3: cis-Aconitate <=> Isocitrate. Isocitrate <=> cis-Aconitate + H2O (R01900, EC 4.2.1.3). Catalysed by aconitate hydratase: ACO2, ACO1.
Step 4: Isocitrate <=> Glyoxylate. Reaction R00479. No gene is listed for this step.
Step 5: Acetyl-CoA + Glyoxylate => (S)-Malate. Reaction R00472 or R00473 then R10612. No gene is listed for this step.
Step 6: (S)-Malate <=> Oxaloacetate. (S)-Malate + NAD+ <=> Oxaloacetate + NADH + H+ (R00342, EC 1.1.1.37). Catalysed by malate dehydrogenase: MDH1 (535182); malate dehydrogenase: MDH2 (281306).

[Further reactions]
Obtusifoliol <=> 4alpha-Methyl-5alpha-ergosta-8,14,24(28)-trien-3beta-ol. Obtusifoliol + 3 [Reduced NADPH---hemoprotein reductase] + 3 Oxygen <=> 4alpha-Methyl-5alpha-ergosta-8,14,24(28)-trien-3beta-ol + Formate + 3 [Oxidized NADPH---hemoprotein reductase] + 4 H2O (R05731, EC 1.14.14.154). Catalysed by sterol 14alpha-demethylase: CYP51A1.
4alpha-Methyl-5alpha-ergosta-8,14,24(28)-trien-3beta-ol <=> 4alpha-Methylfecosterol. 4alpha-Methyl-5alpha-ergosta-8,14,24(28)-trien-3beta-ol + NADPH + H+ <=> 4alpha-Methylfecosterol + NADP+ (R07483, EC 1.3.1.70). Catalysed by Delta14-sterol reductase: TM7SF2.
4alpha-Methylfecosterol <=> 24-Methylenelophenol (R07484, EC 5.3.3.5). Catalysed by cholestenol Delta-isomerase: EBP (515569).
Delta7-Avenasterol <=> 5-Dehydroavenasterol. Delta7-Avenasterol + 2 Ferrocytochrome b5 + Oxygen + 2 H+ <=> 5-Dehydroavenasterol + 2 Ferricytochrome b5 + 2 H2O (R07486, EC 1.14.19.20). Catalysed by Delta7-sterol 5-desaturase: SC5D.
5-Dehydroavenasterol <=> Isofucosterol (R07487, EC 1.3.1.21). Catalysed by 7-dehydrocholesterol reductase: DHCR7 (514745).
Isofucosterol <=> beta-Sitosterol. Isofucosterol + NADPH + H+ <=> beta-Sitosterol + NADP+ (R07488, EC 1.3.1.-). Catalysed by Delta24-sterol reductase: DHCR24 (533726).
5-Dehydroepisterol <=> 24-Methylenecholesterol (R07492, EC 1.3.1.21). Catalysed by 7-dehydrocholesterol reductase: DHCR7.
24-Methylenecholesterol <=> Campesterol. 24-Methylenecholesterol + NADPH + H+ <=> Campesterol + NADP+ (R07493, EC 1.3.1.-). Catalysed by Delta24-sterol reductase: DHCR24.
OPC8-CoA <=> trans-2-Enoyl-OPC8-CoA. OPC8-CoA + FAD <=> trans-2-Enoyl-OPC8-CoA + FADH2 (R07888, EC 1.3.3.6). Catalysed by acyl-CoA oxidase: ACOX3 (510065), ACOX1 (513996).
3-Oxo-OPC8-CoA <=> OPC6-CoA. OPC6-CoA + Acetyl-CoA <=> CoA + 3-Oxo-OPC8-CoA (R07891, EC 2.3.1.16). Catalysed by acetyl-CoA acyltransferase 1: ACAA1.
OPC6-CoA <=> trans-2-Enoyl-OPC6-CoA. OPC6-CoA + FAD <=> trans-2-Enoyl-OPC6-CoA + FADH2 (R07892, EC 1.3.3.6). Catalysed by acyl-CoA oxidase: ACOX3, ACOX1.
3-Oxo-OPC6-CoA <=> OPC4-CoA. OPC4-CoA + Acetyl-CoA <=> CoA + 3-Oxo-OPC6-CoA (R07895, EC 2.3.1.16). Catalysed by acetyl-CoA acyltransferase 1: ACAA1.
OPC4-CoA <=> trans-2-Enoyl-OPC4-CoA. OPC4-CoA + FAD <=> trans-2-Enoyl-OPC4-CoA + FADH2 (R07896, EC 1.3.3.6). Catalysed by acyl-CoA oxidase: ACOX3, ACOX1.
3-Oxo-OPC4-CoA <=> (+)-7-Isojasmonic acid CoA. (+)-7-Isojasmonic acid CoA + Acetyl-CoA <=> CoA + 3-Oxo-OPC4-CoA (R07899, EC 2.3.1.16). Catalysed by acetyl-CoA acyltransferase 1: ACAA1.
3-Methyl-2-oxobutanoic acid <=> L-Valine. L-Valine + 2-Oxoglutarate <=> 3-Methyl-2-oxobutanoic acid + L-Glutamate (R01214, EC 2.6.1.42). Catalysed by branched-chain amino acid aminotransferase: BCAT2 (281643), BCAT1 (505926), 785193.
(S)-3-Methyl-2-oxopentanoic acid <=> L-Isoleucine. L-Isoleucine + 2-Oxoglutarate <=> (S)-3-Methyl-2-oxopentanoic acid + L-Glutamate (R02199, EC 2.6.1.42). Catalysed by branched-chain amino acid aminotransferase: BCAT2, BCAT1, 785193.
L-Glutamate <=> L-Glutamyl-tRNA(Glu). tRNA(Glu) + L-Glutamate + ATP <=> L-Glutamyl-tRNA(Glu) + Diphosphate + AMP (R05578, EC 6.1.1.17). Catalysed by glutamyl-tRNA synthetase: EARS2 (100300732); bifunctional glutamyl/prolyl-tRNA synthetase: EPRS1 (538357).
Riboflavin <=> FMN. ATP + Riboflavin <=> ADP + FMN (R00549, EC 2.7.1.26). Catalysed by riboflavin kinase: RFK (514697).
FMN <=> FAD. ATP + FMN <=> Diphosphate + FAD (R00161, EC 2.7.7.2). Catalysed by FAD synthetase: FLAD1 (506682).
4-Hydroxybenzoate + all-trans-Polyprenyl diphosphate <=> 4-Hydroxy-3-polyprenylbenzoate. all-trans-Polyprenyl diphosphate + 4-Hydroxybenzoate <=> 4-Hydroxy-3-polyprenylbenzoate + Diphosphate (R05000, EC 2.5.1.39). Catalysed by 4-hydroxybenzoate polyprenyltransferase: COQ2 (504633).
2-Methoxy-6-all-trans-polyprenyl-1,4-benzoquinol <=> 5-Methoxy-2-methyl-3-(all-trans-polyprenyl)benzene-1,4-diol. S-Adenosyl-L-methionine + 2-Methoxy-6-all-trans-polyprenyl-1,4-benzoquinol <=> S-Adenosyl-L-homocysteine + 5-Methoxy-2-methyl-3-(all-trans-polyprenyl)benzene-1,4-diol (R09737, EC 2.1.1.201). Catalysed by 2-methoxy-6-polyprenyl-1,4-benzoquinol methylase: COQ5 (533208).
5-Methoxy-2-methyl-3-(all-trans-polyprenyl)benzene-1,4-diol <=> 3-Demethylubiquinol. 5-Methoxy-2-methyl-3-(all-trans-polyprenyl)benzene-1,4-diol + Reduced acceptor + Oxygen <=> 3-Demethylubiquinol + Acceptor + H2O (R12067, EC 1.14.99.60). Catalysed by 3-demethoxyubiquinol 3-hydroxylase: COQ7 (504771).
D-Fructose 6-phosphate <=> D-Mannose 6-phosphate. D-Mannose 6-phosphate <=> D-Fructose 6-phosphate (R00772, EC 5.3.1.8). Catalysed by mannose-6-phosphate isomerase: MPI (513586).
D-Mannose 6-phosphate <=> D-Mannose 1-phosphate (R01818, EC 5.4.2.8). Catalysed by phosphomannomutase: PMM2 (510978), PMM1 (537070), 782057.
D-Mannose 1-phosphate <=> GDP-mannose. GTP + D-Mannose 1-phosphate <=> Diphosphate + GDP-mannose (R00885, EC 2.7.7.13). Catalysed by mannose-1-phosphate guanylyltransferase: GMPPA (504889), GMPPB (514161).
L-Galactose <=> L-Galactono-1,4-lactone. L-Galactose + NAD+ <=> L-Galactono-1,4-lactone + NADH + H+ (R07675, EC 1.1.1.122). Catalysed by D-threo-aldose 1-dehydrogenase: HSD17B14 (282652).
L-Methionine <=> S-Adenosyl-L-methionine. Orthophosphate + Diphosphate + S-Adenosyl-L-methionine <=> ATP + L-Methionine + H2O (R00177, EC 2.5.1.6). Catalysed by S-adenosylmethionine synthetase: MAT2A (527403), MAT1A (541078), MAT2B (614177).
L-Tryptophan <=> Tryptamine. L-Tryptophan <=> Tryptamine + CO2 (R00685, EC 4.1.1.105, 4.1.1.28). Catalysed by aromatic-L-amino-acid/L-tryptophan decarboxylase: DDC (280762).
Amylose <=> Starch (R02110, EC 2.4.1.18). Catalysed by 1,4-alpha-glucan branching enzyme: GBE1 (615745).
L-Aspartate <=> beta-Alanine. L-Aspartate <=> beta-Alanine + CO2 (R00489, EC 4.1.1.11, 4.1.1.15). Catalysed by glutamate decarboxylase: GAD2 (512459), GAD1 (517552), 529488; sulfinoalanine decarboxylase / aspartate 1-decarboxylase: CSAD (516241), GADL1 (614548).
dTDP-glucose <=> dTDP-4-oxo-6-deoxy-D-glucose. dTDP-glucose <=> dTDP-4-oxo-6-deoxy-D-glucose + H2O (R06513, EC 4.2.1.46). Catalysed by dTDP-glucose 4,6-dehydratase: TGDS (534594).
Phenylpyruvate <=> L-Phenylalanine. L-Phenylalanine + 2-Oxoglutarate <=> Phenylpyruvate + L-Glutamate (R00694, EC 2.6.1.1, 2.6.1.5). Catalysed by tyrosine aminotransferase: TAT (533481); aspartate aminotransferase, cytoplasmic: GOT1 (281206), GOT1L1 (507913); aspartate aminotransferase, mitochondrial: GOT2 (286886).
24-Methylenecholesterol <=> 24-epi-Campesterol. 24-Methylenecholesterol + NADPH + H+ <=> 24-epi-Campesterol + NADP+ (R11096, EC 1.3.1.-). Catalysed by Delta24-sterol reductase: DHCR24.
trans,trans-Farnesyl diphosphate <=> ditrans,polycis-Polyprenyl diphosphate. trans,trans-Farnesyl diphosphate + n Isopentenyl diphosphate <=> ditrans,polycis-Polyprenyl diphosphate + n Diphosphate (R05556, EC 2.5.1.87). Catalysed by ditrans,polycis-polyprenyl diphosphate synthase: DHDDS (523264); dehydrodolichyl diphosphate syntase complex subunit NUS1: NUS1 (100849670).
trans,trans-Farnesyl diphosphate <=> all-trans-Decaprenyl diphosphate. trans,trans-Farnesyl diphosphate + 7 Isopentenyl diphosphate <=> all-trans-Decaprenyl diphosphate + 7 Diphosphate (R09249, EC 2.5.1.91). Catalysed by decaprenyl-diphosphate synthase subunit 1: PDSS1 (509696); decaprenyl-diphosphate synthase subunit 2: PDSS2 (521115).
trans,trans-Farnesyl diphosphate <=> S-Farnesyl protein. trans,trans-Farnesyl diphosphate + Protein-cysteine <=> S-Farnesyl protein + Diphosphate (R09844, EC 2.5.1.58). Catalysed by protein farnesyltransferase subunit beta: FNTB (327686); protein farnesyltransferase/geranylgeranyltransferase type-1 subunit alpha: FNTA (281169).
S-Farnesyl protein <=> Protein C-terminal S-farnesyl-L-cysteine. S-Farnesyl protein + H2O <=> Protein C-terminal S-farnesyl-L-cysteine + Peptide (R09845, EC 3.4.24.84). Catalysed by STE24 endopeptidase: ZMPSTE24 (538104); intramembrane prenyl-peptidase: RCE1 (539539).
Protein C-terminal S-farnesyl-L-cysteine <=> Protein C-terminal S-farnesyl-L-cysteine methyl ester. S-Adenosyl-L-methionine + Protein C-terminal S-farnesyl-L-cysteine <=> S-Adenosyl-L-homocysteine + Protein C-terminal S-farnesyl-L-cysteine methyl ester (R04496, EC 2.1.1.100). Catalysed by protein-S-isoprenylcysteine O-methyltransferase: ICMT (785548).
Farnesylcysteine <=> 2-trans,6-trans-Farnesal. Farnesylcysteine + Oxygen + H2O <=> 2-trans,6-trans-Farnesal + L-Cysteine + Hydrogen peroxide (R09562, EC 1.8.3.5, 1.8.3.6). Catalysed by prenylcysteine oxidase / farnesylcysteine lyase: PCYOX1 (100125835), PCYOX1L (514598).
Lanosterol <=> 4,4-Dimethyl-5alpha-cholesta-8,14,24-trien-3beta-ol. Lanosterol + 6 Reduced ferredoxin + 6 H+ + 3 Oxygen <=> 4,4-Dimethyl-5alpha-cholesta-8,14,24-trien-3beta-ol + Formate + 6 Oxidized ferredoxin + 4 H2O (R12323, EC 1.14.15.36). Catalysed by sterol 14alpha-demethylase: CYP51A1.
Zymosterol <=> 5alpha-Cholest-8-en-3beta-ol. Zymosterol + NADPH + H+ <=> 5alpha-Cholest-8-en-3beta-ol + NADP+ (R07498, EC 1.3.1.72). Catalysed by Delta24-sterol reductase: DHCR24.
Acyl-carrier protein + Malonyl-CoA <=> Malonyl-[acyl-carrier protein]. Malonyl-CoA + Acyl-carrier protein <=> CoA + Malonyl-[acyl-carrier protein] (R01626, EC 2.3.1.39). Catalysed by [acyl-carrier-protein] S-malonyltransferase: MCAT (508130).
Acetyl-CoA + Oxaloacetate <=> Citrate. ATP + Citrate + CoA <=> ADP + Orthophosphate + Acetyl-CoA + Oxaloacetate (R00352, EC 2.3.3.8). Catalysed by ATP citrate (pro-S)-lyase: ACLY (511135).
Acetyl-CoA <=> Malonyl-CoA. ATP + Acetyl-CoA + HCO3- <=> ADP + Orthophosphate + Malonyl-CoA (R00742, EC 6.4.1.2). Catalysed by acetyl-CoA carboxylase / biotin carboxylase 2: ACACB (515338); acetyl-CoA carboxylase / biotin carboxylase 1: ACACA (281590).
Acetaldehyde <=> Acetate. Acetaldehyde + NAD+ + H2O <=> Acetate + NADH + H+ (R00710, EC 1.2.1.3). Catalysed by aldehyde dehydrogenase (NAD+): ALDH1B1 (281618), ALDH2 (508629), ALDH3A2 (513967); aldehyde dehydrogenase family 9 member A1: ALDH9A1 (537539); aldehyde dehydrogenase family 7 member A1: ALDH7A1 (507477).
Acetate <=> Acetyl-CoA. ATP + Acetate + CoA <=> AMP + Diphosphate + Acetyl-CoA (R00235, EC 6.2.1.1). Catalysed by acetyl-CoA synthetase: ACSS1 (282873), ACSS2 (506459).
Propanoyl-CoA + Acetyl-CoA <=> 2-Methylacetoacetyl-CoA. Propanoyl-CoA + Acetyl-CoA <=> CoA + 2-Methylacetoacetyl-CoA (R00927, EC 2.3.1.16). Catalysed by acetyl-CoA acyltransferase 2: ACAA2; acetyl-CoA acyltransferase: HADHB; acetyl-CoA acyltransferase 1: ACAA1.
cis-beta-D-Glucosyl-2-hydroxycinnamate <=> cis-2-Hydroxycinnamate. cis-beta-D-Glucosyl-2-hydroxycinnamate + H2O <=> cis-2-Hydroxycinnamate + D-Glucose (R04998, EC 3.2.1.21). Catalysed by beta-glucosidase: GBA3 (539625).
Acetaldehyde <=> Acetate. Acetaldehyde + NADP+ + H2O <=> Acetate + NADPH + H+ (R00711, EC 1.2.1.5). Catalysed by aldehyde dehydrogenase (NAD(P)+): ALDH3A1 (281617), 508879, ALDH3B1 (511469).
Very-long-chain acyl-CoA + Malonyl-CoA <=> Very-long-chain 3-oxoacyl-CoA. Very-long-chain acyl-CoA + Malonyl-CoA <=> Very-long-chain 3-oxoacyl-CoA + CO2 + CoA (R10825, EC 2.3.1.199). Catalysed by elongation of very long chain fatty acids protein 6: ELOVL6 (533333); elongation of very long chain fatty acids protein 2: ELOVL2 (615756); elongation of very long chain fatty acids protein 5: ELOVL5 (617293); elongation of very long chain fatty acids protein 1: ELOVL1 (540348); elongation of very long chain fatty acids protein 3: ELOVL3 (539782); elongation of very long chain fatty acids protein 4: ELOVL4 (532015); elongation of very long chain fatty acids protein 7: ELOVL7 (614096).
Malonyl-CoA <=> Dodecanoyl-[acyl-carrier protein]. Malonyl-CoA + Acetyl-CoA <=> Dodecanoyl-[acyl-carrier protein] (R11671). Catalysed by [acyl-carrier-protein] S-malonyltransferase: MCAT.
4-Hydroxybenzoate + all-trans-Nonaprenyl diphosphate <=> 3-Nonaprenyl-4-hydroxybenzoate. all-trans-Nonaprenyl diphosphate + 4-Hydroxybenzoate <=> Diphosphate + 3-Nonaprenyl-4-hydroxybenzoate (R07273, EC 2.5.1.39). Catalysed by 4-hydroxybenzoate polyprenyltransferase: COQ2.
(9Z,12Z,15Z)-Octadecatrienoic acid <=> Stearidonic acid. (9Z,12Z,15Z)-Octadecatrienoic acid + Reduced acceptor + Oxygen <=> Stearidonic acid + Acceptor + 2 H2O (R07861, EC 1.14.19.-). Catalysed by acyl-CoA 6-desaturase (Delta-6 desaturase): FADS2 (521822).
L-Aspartate <=> Oxaloacetate. L-Aspartate + 2-Oxoglutarate <=> Oxaloacetate + L-Glutamate (R00355, EC 2.6.1.1). Catalysed by aspartate aminotransferase, cytoplasmic: GOT1, GOT1L1; aspartate aminotransferase, mitochondrial: GOT2.
Pyruvate <=> Phosphoenolpyruvate. ATP + Pyruvate <=> ADP + Phosphoenolpyruvate (R00200, EC 2.7.1.40). Catalysed by pyruvate kinase: PKM (512571); pyruvate kinase isozymes R/L: PKLR (539579).

The pathway described above: Biosynthesis of secondary metabolites - Bos taurus (cow)
KEGG pathway bta01110
Class: Pathway map
